tarmodel_spmobe4 (hongzhonglu/AlphaGEM): Transport [vm, gm]
Organism: an organism or community that the file does not name
8 reactions.

- 1-phosphatidyl-1D-myo-inositol 3-phosphate (1-16:0, 2-16:1) [vm] ⇌ 1-phosphatidyl-1D-myo-inositol 3-phosphate (1-16:0, 2-16:1) [gm]. 1-phosphatidyl-1D-myo-inositol 3-phosphate (1-16:0, 2-16:1) transport, vacuolar membrane-Golgi membrane, no gene assigned.
- 1-phosphatidyl-1D-myo-inositol 3-phosphate (1-16:1, 2-16:1) [vm] ⇌ 1-phosphatidyl-1D-myo-inositol 3-phosphate (1-16:1, 2-16:1) [gm]. 1-phosphatidyl-1D-myo-inositol 3-phosphate (1-16:1, 2-16:1) transport, vacuolar membrane-Golgi membrane, no gene assigned.
- 1-phosphatidyl-1D-myo-inositol 3-phosphate (1-18:0, 2-16:1) [vm] ⇌ 1-phosphatidyl-1D-myo-inositol 3-phosphate (1-18:0, 2-16:1) [gm]. 1-phosphatidyl-1D-myo-inositol 3-phosphate (1-18:0, 2-16:1) transport, vacuolar membrane-Golgi membrane, no gene assigned.
- 1-phosphatidyl-1D-myo-inositol 3-phosphate (1-18:1, 2-16:1) [vm] ⇌ 1-phosphatidyl-1D-myo-inositol 3-phosphate (1-18:1, 2-16:1) [gm]. 1-phosphatidyl-1D-myo-inositol 3-phosphate (1-18:1, 2-16:1) transport, vacuolar membrane-Golgi membrane, no gene assigned.
- 1-phosphatidyl-1D-myo-inositol 3-phosphate (1-16:0, 2-18:1) [vm] ⇌ 1-phosphatidyl-1D-myo-inositol 3-phosphate (1-16:0, 2-18:1) [gm]. 1-phosphatidyl-1D-myo-inositol 3-phosphate (1-16:0, 2-18:1) transport, vacuolar membrane-Golgi membrane, no gene assigned.
- 1-phosphatidyl-1D-myo-inositol 3-phosphate (1-16:1, 2-18:1) [vm] ⇌ 1-phosphatidyl-1D-myo-inositol 3-phosphate (1-16:1, 2-18:1) [gm]. 1-phosphatidyl-1D-myo-inositol 3-phosphate (1-16:1, 2-18:1) transport, vacuolar membrane-Golgi membrane, no gene assigned.
- 1-phosphatidyl-1D-myo-inositol 3-phosphate (1-18:0, 2-18:1) [vm] ⇌ 1-phosphatidyl-1D-myo-inositol 3-phosphate (1-18:0, 2-18:1) [gm]. 1-phosphatidyl-1D-myo-inositol 3-phosphate (1-18:0, 2-18:1) transport, vacuolar membrane-Golgi membrane, no gene assigned.
- 1-phosphatidyl-1D-myo-inositol 3-phosphate (1-18:1, 2-18:1) [vm] ⇌ 1-phosphatidyl-1D-myo-inositol 3-phosphate (1-18:1, 2-18:1) [gm]. 1-phosphatidyl-1D-myo-inositol 3-phosphate (1-18:1, 2-18:1) transport, vacuolar membrane-Golgi membrane, no gene assigned.